MetaCyc:assimilatory sulfate reduction II in an organism or community that the file does not name
Subsystem of Model Exported from COBRA Toolbox (emilpaulitz/PCM), a genome-scale metabolic model of an organism or community that the file does not name. It holds 3 reactions and 4 genes.

1. APS reductase, EC 1.8.4.9
   2 Glutathione + Adenosine 5-phosphosulfate -> Adenosine 5-monophosphate + 2 H+, proton + Sulfite + Glutathione disulfide  (chloroplast)
   Genes: Lj6g3v1872560.1
   KEGG R05717

2. ATP sulfurylase, EC 2.7.7.4
   Adenosine 5-triphosphate + Sulfate + H+, proton -> Diphosphate, Pyrophosphate + Adenosine 5-phosphosulfate  (chloroplast)
   Genes: Lj0g3v0358999.1 or Lj5g3v2045020.1
   KEGG R00529

3. SO3 reductase, EC 1.8.7.1
   7 H+, proton + Sulfite + 6 Reduced ferredoxin -> 3 H2O, water + 6 Oxidized ferredoxin + Hydrosulfide  (chloroplast)
   Genes: Lj3g3v3615680.1
   KEGG R00859

Genes: Lj6g3v1872560.1, Lj0g3v0358999.1, Lj5g3v2045020.1, Lj3g3v3615680.1